One subsystem of AGORA2 Campylobacter jejuni subsp jejuni 1854, a genome-scale metabolic model of Campylobacter jejuni subsp jejuni 1854, version 2.01: 10 reactions and 14 genes.

1. N-Acetylneuraminate 9-Phosphate Pyruvate-Lyase (Pyruvate-Phosphorylating), EC 2.5.1.57
   N-acetyl-D-mannosamine 6-phosphate(2-) + H2O + Phosphoenolpyruvate => N-Acetylneuraminate 9-phosphate + phosphate  (cytosol)
   Genes: WP_002852836.1

2. UDPglucosamine 4-epimerase
   UDP-glucosamine <=> UDP-galactosamine  (cytosol)
   Genes: WP_002852683.1 or CJE77_RS00405 or CJE77_RS04470 or CJE77_RS00375

3. Glutamine-Fructose-6-Phosphate Transaminase, EC 2.6.1.16
   D-Fructose 6-phosphate + L-glutamine => D-Glucosamine 6-phosphate + L-glutamate  (cytosol)
   Genes: 889233.3.578.peg

4. UDP-N-Acetylglucosamine Diphosphorylase, EC 2.7.7.23
   N-Acetyl-D-glucosamine 1-phosphate + H+ + UTP => Diphosphate + UDP-N-acetyl-alpha-D-glucosamine(2-)  (cytosol)
   Genes: 889233.3.110_5_4.peg

5. UDP-N-acetylglucosamine 2-epimerase, EC 5.1.3.14
   UDP-N-acetyl-alpha-D-glucosamine(2-) <=> UDP-N-acetyl-D-mannosamine  (cytosol)
   Genes: WP_002811473.1 or CJE77_RS00220

6. UDP-N-acetyl-D-glucosamine 2-epimerase (Hydrolysis), EC 3.2.1.183, 5.1.3.14, 5.1.3.7
   H2O + UDP-N-acetyl-alpha-D-glucosamine(2-) <=> N-acetyl-D-mannosamine + H+ + UDP  (cytosol)
   Genes: WP_002811473.1 or CJE77_RS00220

7. N-acetylneuraminate synthase, EC 2.5.1.56, 4.1.3.19
   N-acetyl-D-mannosamine + H2O + Phosphoenolpyruvate => N-acetylneuraminate + phosphate  (cytosol)
   Genes: WP_002890597.1 or WP_002852836.1

8. UDP-N-Acetylglucosamine 4-Epimerase, EC 5.1.3.7
   UDP-N-acetyl-alpha-D-glucosamine(2-) <=> UDP-N-acetyl-D-galactosamine(2-)  (cytosol)
   Genes: CJE77_RS00405 or WP_002852683.1 or CJE77_RS00375 or CJE77_RS04470

9. UDP-N-acetylglucosamine acyltransferase, EC 2.3.1.129
   (R)-3-Hydroxytetradecanoyl-[acyl-carrier protein] + UDP-N-acetyl-alpha-D-glucosamine(2-) <=> acyl carrier protein + UDP-3-O-(3-hydroxytetradecanoyl)-N-acetylglucosamine  (cytosol)
   Genes: CJE77_RS07165 or WP_002861057.1

10. UDP-N-acetylglucosamine 1-carboxyvinyltransferase (EC 2.5.1.7)
   Phosphoenolpyruvate + UDP-N-acetyl-alpha-D-glucosamine(2-) <=> phosphate + UDP-N-acetyl-3-O-(1-carboxyvinyl)-D-glucosamine  (cytosol)
   Genes: WP_002870028.1 or CJE77_RS07620

Subsystem: Aminosugar metabolism